# Aminobenzoate degradation - Leptospira interrogans serovar Lai 56601
KEGG pathway lil00627
Organism: Leptospira interrogans serovar Lai 56601 (Prokaryotes > Bacteria > Spirochaetota > Leptospira)
Derived from the reference map by orthology, which does not show that the pathway is active here.
Class: Metabolism > Xenobiotics biodegradation and metabolism

[Reactions]
* Benzoyl phosphate => Benzoate. Benzoyl phosphate + H2O <=> Benzoate + Orthophosphate (R01421, EC 3.6.1.7). Catalysed by acylphosphatase: acyP (LA_3975).
* Phenol => 4-Hydroxybenzoate. 4-Hydroxybenzoate <=> Phenol + CO2 (R01238, EC 4.1.1.61). Catalysed by flavin prenyltransferase: ubiX (LA_2335); 4-hydroxybenzoate decarboxylase subunit C: ubiD (LA_2327).
* Benzamide => Benzoate. Benzamide + H2O <=> Benzoate + Ammonia (R05590, EC 3.5.1.4). Catalysed by amidase: gatA (LA_1333).

[Compounds on the reference map, across all species]
Catechol; Anthranilate; Phenol; 4-Hydroxybenzoate; Benzoate; 2,3-Dihydroxybenzoate; 3,4-Dihydroxybenzoate; Benzaldehyde; Aniline; p-Benzoquinone; Benzoyl-CoA; Hydroquinone; 4-Aminobenzoate; 3-Hydroxyanthranilate; 4-Hydroxybenzaldehyde; 4-Hydroxy-3-methoxy-benzaldehyde; 4-Nitrophenol; Crotonoyl-CoA; 1,2,3-Trihydroxybenzene; (S)-3-Hydroxybutanoyl-CoA; Gallate; o-Methoxyphenol; (R)-Mandelate; (S)-Mandelate; 2-Aminophenol; alpha-Oxo-benzeneacetic acid; Phloroglucinol; 2-Maleylacetate; 4-Nitrocatechol; Anthraniloyl-CoA; 4-Hydroxyaniline; Hydroxylaminobenzene; Phenolic phosphate; Benzene-1,2,4-triol; 4-Hydroxybenzoyl-CoA; (S)-4-Hydroxymandelate; 4-Nitrophenyl phosphate; 4-Hydroxyphenylglyoxylate; 2-Pyrone-4,6-dicarboxylate; 2-Aminomuconate semialdehyde; (1E)-4-Oxobut-1-ene-1,2,4-tricarboxylate; 4-Carboxy-2-hydroxymuconate semialdehyde; 2-Amino-5-oxocyclohex-1-enecarbonyl-CoA; 3-O-Methylgallate; Benzoyl phosphate; Vanillyl alcohol; 4-Aminobenzenesulfonate; Terephthalate; Parathion; Aminoparathion; Paraoxon; Diethylthiophosphoric acid; Diethylphosphoric acid; Vanillate; 4-Carboxy-4'-sulfoazobenzene; 4-Sulfocatechol; 3-Sulfomuconate; 4-Sulfolactone; Dihydrophloroglucinol; Nitrobenzene; Nitrosobenzene; 2-Hydroxy-1,4-benzoquinone; (R)-Mandelamide; 1,4-Cyclohexanedione; Benzonitrile; Benzamide; Syringic acid; 3-Nitrophenol; 3-Hydroxyaminophenol; Aminohydroquinone; Phenylboronic acid; o-Nitrobenzoate; o-Hydroxylaminobenzoate; Cyclopropanecarboxylate; Cyclopropanecarboxyl-CoA; 3-Hydroxy-5-oxohexanoate; 3-Hydroxy-5-oxohexanoyl-CoA; Thiobenzamide; Thiobenzamide S-oxide; Thiobenzamide S,S-dioxide; 5-Carboxyvanillic acid; 4-Carboxy-2-hydroxy-6-methoxy-6-oxohexa-2,4-dienoate; 5,5'-Dehydrodivanillate; 2,2',3-Trihydroxy-3'-methoxy-5,5'-dicarboxybiphenyl; 4-[2-(5-Carboxy-2-hydroxy-3-methoxyphenyl)-2-oxoethylidene]-2-hydroxy-2-pentenedioate; 4-Aminocatechol; 4-Nitrobenzoate; 4-Hydroxylaminobenzoate

[Related pathways]
* Benzoate degradation; Tryptophan metabolism
